A KEGG organism pathway
Organism: Bifidobacterium animalis subsp. animalis ATCC 25527 (Prokaryotes > Bacteria > Actinomycetota > Bifidobacterium)
Genes are placed on KEGG's reference pathway by orthology. The organism may not use every step.

## Reactions
UDP-glucose => UDP-glucuronate. UDP-glucose + H2O + 2 NAD+ <=> UDP-glucuronate + 2 NADH + 2 H+ (R00286, EC 1.1.1.22). Catalysed by UDPglucose 6-dehydrogenase: BANAN_06760.
L-Xylulose 5-phosphate => L-Ribulose 5-phosphate. L-Ribulose 5-phosphate <=> L-Xylulose 5-phosphate (R03244, EC 5.1.3.22). Catalysed by L-ribulose-5-phosphate 3-epimerase: BANAN_03890.
L-Ribulose 5-phosphate <=> D-Xylulose 5-phosphate (R05850, EC 5.1.3.4). Catalysed by L-ribulose-5-phosphate 4-epimerase: BANAN_00350.

Name of this pathway: Ascorbate and aldarate metabolism - Bifidobacterium animalis subsp. animalis ATCC 25527
KEGG pathway bni00053
Class: Metabolism > Carbohydrate metabolism
